Base excision repair - Mannheimia haemolytica D174
KEGG pathway mhao03410
Organism: Mannheimia haemolytica D174 (Prokaryotes > Bacteria > other Gammaproteobacteria > Mannheimia)
Derived from the reference map by orthology, which does not show that the pathway is active here.
Class: Genetic Information Processing > Replication and repair

Base excision repair (BER) is the predominant DNA damage repair pathway for the processing of small base lesions, derived from oxidation and alkylation damages. BER is normally defined as DNA repair initiated by lesion-specific DNA glycosylases and completed by either of the two sub-pathways: short-patch BER where only one nucleotide is replaced and long-patch BER where 2-13 nucleotides are replaced. Each sub-pathway of BER relies on the formation of protein complexes that assemble at the site of the DNA lesion and facilitate repair in a coordinated fashion. This process of complex formation appears to provide an increase in specificity and efficiency to the BER pathway, thereby facilitating the maintenance of genome integrity by preventing the accumulation of highly toxic repair intermediates.

Genes
* J451_13135: endonuclease IV [K10773; EC 3.2.2.-, 4.2.99.18]
* J451_12315: uracil-DNA glycosylase [K03648; EC 3.2.2.27]
* J451_08625: adenine glycosylase [K03575; EC 3.2.2.31]
* J451_06505: 5-hydroxymethyluracil DNA glycosylase [K10563; EC 3.2.2.23, 4.2.99.18]
* J451_06300: DNA-3-methyladenine glycosylase [K01246; EC 3.2.2.20]
* J451_04940: exonuclease III [K01142; EC 3.1.11.2]
* J451_12295: endonuclease V [K01151; EC 3.1.21.2]
* J451_02730: DNA polymerase I [K02335; EC 2.7.7.7]
* J451_01060: ssDNA exonuclease RecJ [K07462; EC 3.1.-.-]
* ligA (J451_04850): NAD-dependent DNA ligase LigA [K01972; EC 6.5.1.2]
